Pantothenate and CoA biosynthesis in Alkaliphilus oremlandii OhILAs
Subsystem of KBase model GCF_000018325.1, a genome-scale metabolic model of Alkaliphilus oremlandii OhILAs. It holds 9 reactions and 5 genes.
The model file names no subsystems; reactions are grouped by the subsystem or pathway that their identifiers have in BiGG, VMH, KEGG or MetaCyc, so a group may be only a fragment of its pathway.

reaction | equation | compartment | EC | gene rule | PMID
rxn06023_c0: CoA:apo-[acyl-carrier-protein] pantetheinephosphotransferase | CoA + apo-ACP <-> Adenosine 3-5-bisphosphate + ACP | cytosol | 2.7.8.-, 2.7.8.7 | CLOS_RS11840 | -
rxn12510_c0: ATP:pantothenate 4'-phosphotransferase | ATP + PAN <-> ADP + H+ + 4-phosphopantothenate | cytosol | 2.7.1.33 | CLOS_RS02310 | -
rxn09177_c0: (R)-4'-Phosphopantothenate:L-cysteine ligase | CTP + L-Cysteine + 4-phosphopantothenate -> PPi + CMP + 2 H+ + (R)-4'-Phosphopantothenoyl-L-cysteine | cytosol | 6.3.2.5 | CLOS_RS07345 | -
rxn02341_c0: N-[(R)-4'-Phosphopantothenoyl]-L-cysteine carboxy-lyase | H+ + (R)-4'-Phosphopantothenoyl-L-cysteine -> CO2 + Phosphopantetheine | cytosol | 4.1.1.36 | CLOS_RS07345 | -
rxn02175_c0: ATP:pantetheine-4'-phosphate adenylyltransferase | ATP + Phosphopantetheine <-> PPi + Dephospho-CoA | cytosol | 2.7.7.3 | CLOS_RS07435 | -
rxn00100_c0: ATP:dephospho-CoA 3'-phosphotransferase | ATP + Dephospho-CoA -> ADP + CoA + H+ | cytosol | 2.7.1.24 | CLOS_RS06235 | -
rxn12512_c0: (R)-4'-Phosphopantothenate:L-cysteine ligase | ATP + L-Cysteine + 4-phosphopantothenate -> PPi + AMP + 2 H+ + (R)-4'-Phosphopantothenoyl-L-cysteine | cytosol | 6.3.2.5, 6.3.2.51 | CLOS_RS07345 | -
rxn00912_c0: 5,10-Methylenetetrahydrofolate:3-methyl-2-oxobutanoate hydroxymethyltransferase | H2O + 3-Methyl-2-oxobutanoate + 5-10-Methylenetetrahydrofolate -> Tetrahydrofolate + 2-Dehydropantoate | cytosol | 2.1.2.11 | - | -
rxn01790_c0: (R)-Pantoate:NADP+ 2-oxidoreductase | NADPH + H+ + 2-Dehydropantoate -> NADP + Pantoate | cytosol | 1.1.1.169 | - | -